bsubtilis (hollowjellyfish0405/GEM-Analysis-gapseq-AlphaGEM-Zebrafish): heme b biosynthesis V (aerobic)
Organism: an organism or community that the file does not name
4 reactions and 1 gene.

1. Uroporphyrinogen-III carboxy-lyase, EC 4.1.1.37
   4 H+ + UroporphyrinogenIII => 4 CO2 + CoproporphyrinogenIII  (cytosol)
   Genes: sp_P32395_P32395

2. Coproporphyrinogen:oxygen oxidoreductase(decarboxylating), EC 1.3.3.3
   2 H+ + O2 + CoproporphyrinogenIII => 2 H2O + 2 CO2 + ProtoporphyrinogenIX  (cytosol)

3. coproporphyrinogen oxidase, EC 1.3.3.3
   2 H+ + 2 O2 + CoproporphyrinogenIII => 2 CO2 + 2 H2O2 + ProtoporphyrinogenIX  (cytosol)

4. Uroporphyrinogen I carboxy-lyase, EC 4.1.1.37
   4 H+ + UroporphyrinogenI => 4 CO2 + CoproporphyrinogenI  (cytosol)
   Genes: sp_P32395_P32395